filtered-Reactions.tbl (DriesClose/Validation-PaRMMoSaHN): rosmarinic acid biosynthesis I
Organism: an organism or community that the file does not name
3 reactions and 3 genes.

1. L-Tryptophan:2-oxoglutarate aminotransferase, EC 2.6.1.1, 2.6.1.57, 2.6.1.27
   2-Oxoglutarate + L-Tryptophan <-> L-Glutamate + Indolepyruvate  (cytosol)
   Genes: MAHDIM_00625 or MAHDIM_01400 or MAHDIM_10410

2. 5-Hydroxy-L-tryptophan:2-oxoglutarate aminotransferase, EC 2.6.1.1, 2.6.1.57, 2.6.1.27
   2-Oxoglutarate + 5-Hydroxy-L-tryptophan <-> L-Glutamate + 5-Hydroxyindolepyruvate  (cytosol)
   Genes: MAHDIM_00625 or MAHDIM_01400 or MAHDIM_10410

3. Ferulate:CoA ligase (AMP-forming), EC 6.2.1.34
   ATP + CoA + Ferulate -> PPi + H+ + AMP + Feruloyl-CoA  (cytosol)